One subsystem of Fischerella-sp-NIES-3754 (paromita98/RECONSTRUCTION-OF-GENOME-SCALE-METABOLIC-MODEL), a genome-scale metabolic model of an organism or community that the file does not name: 4 reactions.

- H2O + O2 + S -> H+ + Sulfite in the cytosol. Sulfur:oxygen oxidoreductase (EC 1.13.11.18), no gene assigned.
- HCN + H2S2O3 -> H+ + Sulfite + Thiocyanate in the cytosol. thiosulfate:cyanide sulfurtranserase (EC 2.8.1.1), no gene assigned.
- H2O + O2 + S-Sulfanylglutathione -> 2 H+ + GSH + Sulfite in the cytosol. S-sulfanylglutathione:oxygen oxidoreductase (EC 1.13.11.18), no gene assigned.
- H+ + GSH + S <-> S-Sulfanylglutathione in the cytosol. R08677 (EC 1.13.11.18), no gene assigned.

Subsystem: sulfide oxidation IV (metazoa)